One subsystem of 1414851.3 (emmamglass/ProbioticsAndWomensHealth), a genome-scale metabolic model of Pelistega indica: 20 reactions and 7 genes.
The model file names no subsystems; reactions are grouped by the subsystem or pathway that their identifiers have in BiGG, VMH, KEGG or MetaCyc, so a group may be only a fragment of its pathway.
Identifiers like nek:CGZ77_05445 are KEGG genes, often of other species, which seem to stand in for this genome's matching genes.

1. glutathione-S-transferase, EC 2.5.1.18
   2,3-Epoxyaflatoxin B1 + GSH ⇌ Aflatoxin B1exo-8,9-epoxide-GSH  (cytosol)
   Genes: nek:CGZ77_05445 or cthe:Chro_0852 or dno:DNO_0086 or amim:MIM_c19140

2. 1,1-Dichloroethylene-Epoxide:Glutathione S-(Chloroepoxyethyl)Transferase [2-(S-Glutathionyl)Acetyl-Chloride-Forming], EC 2.5.1.18
   2,2-Dichlorooxirane + GSH ⇌ 2-(S-Glutathionyl)acetyl chloride + Cl- + H+  (cytosol)
   Genes: nek:CGZ77_05445 or cthe:Chro_0852 or dno:DNO_0086 or amim:MIM_c19140

3. Trichloroethene:Glutathione S-(1,2-Dichlorovinyl)Transferase, EC 2.5.1.18
   TCE + GSH ⇌ DCVG + H+ + Cl-  (cytosol)
   Genes: nek:CGZ77_05445 or cthe:Chro_0852 or dno:DNO_0086 or amim:MIM_c19140

4. 2-(S-Glutathionyl)Acetyl-Chloride:Glutathione 2-(S-Glutathionyl)Acetyltransferase, EC 2.5.1.18
   GSH + 2-(S-Glutathionyl)acetyl chloride ⇌ 2-(S-Glutathionyl)acetyl glutathione + H+ + Cl-  (cytosol)
   Genes: nek:CGZ77_05445 or cthe:Chro_0852 or dno:DNO_0086 or amim:MIM_c19140

5. Chloroacetyl-Chloride:Glutathione S-Chloroacetyltransferase, EC 2.5.1.18
   Chloroacetyl chloride + GSH ⇌ S-(2-Chloroacetyl)glutathione + H+ + Cl-  (cytosol)
   Genes: nek:CGZ77_05445 or cthe:Chro_0852 or dno:DNO_0086 or amim:MIM_c19140

6. 1-Nitro-5-Hydroxy-6-Glutathionyl-5,6-Dihydronaphthalene Glutathione-Lyase (Epoxide-Forming), EC 2.5.1.18
   1-Nitronaphthalene-5,6-oxide + GSH ⇌ 1-Nitro-5-hydroxy-6-glutathionyl-5,6-dihydronaphthalene  (cytosol)
   Genes: nek:CGZ77_05445 or cthe:Chro_0852 or dno:DNO_0086 or amim:MIM_c19140

7. 1-Nitro-7-Hydroxy-8-Glutathionyl-7,8-Dihydronaphthalene Glutathione-Lyase (Epoxide-Forming), EC 2.5.1.18
   1-Nitronaphthalene-7,8-oxide + GSH ⇌ 1-Nitro-7-hydroxy-8-glutathionyl-7,8-dihydronaphthalene  (cytosol)
   Genes: nek:CGZ77_05445 or cthe:Chro_0852 or dno:DNO_0086 or amim:MIM_c19140

8. 2,3-Dihydro-2-S-Glutathionyl-3-Hydroxy Bromobenzene Glutathione-Lyase (Epoxide-Forming), EC 2.5.1.18
   Bromobenzene-2,3-oxide + GSH ⇌ 2,3-Dihydro-2-S-glutathionyl-3-hydroxy bromobenzene  (cytosol)
   Genes: nek:CGZ77_05445 or cthe:Chro_0852 or dno:DNO_0086 or amim:MIM_c19140

9. 7,8-dihydro-7-hydroxy-8-S-glutathionyl-benzo[a]pyrene hydrolase, EC 2.5.1.18
   Benzo[a]pyrene-cis-7,8-dihydrodiol + GSH ⇌ 7,8-Dihydro-7-hydroxy-8-S-glutathionyl-benzo[a]pyrene + H2O  (cytosol)
   Genes: nek:CGZ77_05445 or cthe:Chro_0852 or dno:DNO_0086 or amim:MIM_c19140

10. (1S)-Hydroxy-(2S)-Glutathionyl-1,2-Dihydronaphthalene Glutathione-Lyase (Epoxide-Forming), EC 2.5.1.18
   (1S,2R)-Naphthalene epoxide + GSH ⇌ (1S)-Hydroxy-(2S)-glutathionyl-1,2-dihydronaphthalene  (cytosol)
   Genes: nek:CGZ77_05445 or cthe:Chro_0852 or dno:DNO_0086 or amim:MIM_c19140

11. S-(2,2-Dichloro-1-Hydroxy)Ethyl-Glutathione 2,2-Dichloroacetaldehyde-Lyase (Glutathione-Forming), EC 2.5.1.18
   2,2-Dichloroacetaldehyde + GSH ⇌ S-(2,2-Dichloro-1-hydroxy)ethyl glutathione  (cytosol)
   Genes: nek:CGZ77_05445 or cthe:Chro_0852 or dno:DNO_0086 or amim:MIM_c19140

12. 4,5-Dihydro-4-Hydroxy-5-S-Glutathionyl-Benzo[A]Pyrene Glutathione-Lyase (Epoxide-Forming), EC 2.5.1.18
   Benzo[a]pyrene-4,5-oxide + GSH ⇌ 4,5-Dihydro-4-hydroxy-5-S-glutathionyl-benzo[a]pyrene  (cytosol)
   Genes: nek:CGZ77_05445 or cthe:Chro_0852 or dno:DNO_0086 or amim:MIM_c19140

13. 2-Bromoacetaldehyde:Glutathione S-(Formylmethyl)Transferase, EC 2.5.1.18
   2-Bromoacetaldehyde + GSH ⇌ HBr + S-(Formylmethyl)glutathione + H+  (cytosol)
   Genes: nek:CGZ77_05445 or cthe:Chro_0852 or dno:DNO_0086 or amim:MIM_c19140

14. 1,2-Dibromoethane:Glutathione Ethylenetransferase, EC 2.5.1.18
   1,2-Dibromoethane + GSH ⇌ Glutathione episulfonium ion + H+ + 2 HBr  (cytosol)
   Genes: nek:CGZ77_05445 or cthe:Chro_0852 or dno:DNO_0086 or amim:MIM_c19140

15. (1R)-Glutathionyl-(2R)-Hydroxy-1,2-Dihydronaphthalene Glutathione-Lyase (Epoxide-Forming), EC 2.5.1.18
   GSH + (1S,2R)-Naphthalene epoxide ⇌ (1R)-Glutathionyl-(2R)-hydroxy-1,2-dihydronaphthalene  (cytosol)
   Genes: nek:CGZ77_05445 or cthe:Chro_0852 or dno:DNO_0086 or amim:MIM_c19140

16. 3,4-Dihydro-3-Hydroxy-4-S-Glutathionyl Bromobenzene Glutathione-Lyase (Epoxide-Forming), EC 2.5.1.18
   Bromobenzene-3,4-oxide + GSH ⇌ 3,4-Dihydro-3-hydroxy-4-S-glutathionyl bromobenzene  (cytosol)
   Genes: nek:CGZ77_05445 or cthe:Chro_0852 or dno:DNO_0086 or amim:MIM_c19140

17. 1-Nitro-5-Glutathionyl-6-Hydroxy-5,6-Dihydronaphthalene Glutathione-Lyase (Epoxide-Forming), EC 2.5.1.18
   GSH + 1-Nitronaphthalene-5,6-oxide ⇌ 1-Nitro-5-glutathionyl-6-hydroxy-5,6-dihydronaphthalene  (cytosol)
   Genes: nek:CGZ77_05445 or cthe:Chro_0852 or dno:DNO_0086 or amim:MIM_c19140

18. (1R)-Hydroxy-(2R)-Glutathionyl-1,2-Dihydronaphthalene Glutathione-Lyase (Epoxide-Forming), EC 2.5.1.18
   (1R,2S)-Naphthalene epoxide + GSH ⇌ (1R)-Hydroxy-(2R)-glutathionyl-1,2-dihydronaphthalene  (cytosol)
   Genes: nek:CGZ77_05445 or cthe:Chro_0852 or dno:DNO_0086 or amim:MIM_c19140

19. 1-Nitro-7-Glutathionyl-8-Hydroxy-7,8-Dihydronaphthalene Glutathione-Lyase (Epoxide-Forming), EC 2.5.1.18
   GSH + 1-Nitronaphthalene-7,8-oxide ⇌ 1-Nitro-7-glutathionyl-8-hydroxy-7,8-dihydronaphthalene  (cytosol)
   Genes: nek:CGZ77_05445 or cthe:Chro_0852 or dno:DNO_0086 or amim:MIM_c19140

20. Trichloroethanol:NAD+ oxidoreductase, EC 1.1.1.1
   Chloral hydrate + NADH + H+ ⇌ Trichloroethanol + H2O + NAD  (cytosol)
   Genes: trb:HB776_05105 or nic:DSQ20_07550 or bts:Btus_1061

Subsystem: Metabolism of xenobiotics by cytochrome P450